Glutamate metabolism in an organism or community that the file does not name
Subsystem of SRR9206030.asm1 (Gibbons-Lab/2021_microbiome_course_data), a genome-scale metabolic model of an organism or community that the file does not name. It holds 9 reactions and 16 genes.
The model file names no subsystems; reactions are grouped by the subsystem or pathway that their identifiers have in BiGG, VMH, KEGG or MetaCyc, so a group may be only a fragment of its pathway.

- L-Glutamine + H2O => L-Glutamate + Ammonium in the periplasm. Glutaminase (EC 1.4.1.13, 1.4.7.1, 3.5.1.2, 3.5.1.38, 4.3.3.6, 6.3.4.2, 6.3.5.2, 6.3.5.4, 6.3.5.5), encoded by k141_14_84 or k141_94_93.
- N-Acetyl-D-glucosamine 1-phosphate + H+ + UTP <=> Diphosphate + UDP-N-acetyl-D-galactosamine in the cytosol. UDP N acetylglucosamine diphosphorylase (EC 2.7.7.23), no gene assigned.
- ATP + L-Glutamate + Ammonium => ADP + L-Glutamine + H+ + Phosphate in the cytosol. Glutamine synthetase (EC 6.3.1.2), encoded by k141_17_16.
- L-Glutamine + H2O => L-Glutamate + Ammonium in the cytosol. Glutaminase (EC 1.4.1.13, 1.4.7.1, 3.5.1.2, 3.5.1.38, 4.3.3.6, 6.3.4.2, 6.3.5.2, 6.3.5.4, 6.3.5.5), encoded by k141_14_84 or k141_17_33 or k141_65_139 or k141_94_100 or k141_94_126 or k141_94_127 or k141_98_84 or k141_98_95.
- L-Glutamate + H+ => 4-Aminobutanoate + CO2 in the cytosol. Glutamate Decarboxylase (EC 4.1.1.15), encoded by k141_120_88 or k141_65_138.
- L-Glutamate + H2O + Nicotinamide adenine dinucleotide <=> 2-Oxoglutarate + H+ + Nicotinamide adenine dinucleotide - reduced + Ammonium in the cytosol. Glutamate dehydrogenase  NAD (EC 1.4.1.2, 1.4.1.3, 1.4.1.4), encoded by k141_26_190.
- L-Glutamate + H2O + Nicotinamide adenine dinucleotide phosphate <=> 2-Oxoglutarate + H+ + Nicotinamide adenine dinucleotide phosphate - reduced + Ammonium in the cytosol. Glutamate dehydrogenase (NADP) (EC 1.4.1.13, 1.4.1.3, 1.4.1.4), encoded by k141_26_190 or (k141_94_123 and k141_98_84).
- 2-Oxoglutarate + L-Glutamine + H+ + Nicotinamide adenine dinucleotide - reduced => 2 L-Glutamate + Nicotinamide adenine dinucleotide in the cytosol. Glutamate synthase  NADH2 (EC 1.4.1.14), encoded by k141_34_70 or k141_94_123 or k141_98_84 or (k141_94_122 and k141_94_123).
- 2-Oxoglutarate + L-Glutamine + H+ + Nicotinamide adenine dinucleotide phosphate - reduced => 2 L-Glutamate + Nicotinamide adenine dinucleotide phosphate in the cytosol. Glutamate synthase (NADPH) (EC 1.4.1.13), encoded by k141_34_70 or k141_94_123 or k141_98_84 or (k141_94_122 and k141_94_123) or (k141_94_123 and k141_98_84).